One subsystem of F3R11 (sirno/niche_expansion_data), a genome-scale metabolic model of an organism or community that the file does not name: 6 reactions and 5 genes.
The model file names no subsystems; reactions are grouped by the subsystem or pathway that their identifiers have in BiGG, VMH, KEGG or MetaCyc, so a group may be only a fragment of its pathway.

- H2O + 2-Methylprop-2-enoyl-CoA => (S)-3-Hydroxyisobutyryl-CoA in the cytosol. 3-hydroxyacyl-CoA dehydratase (3-hydroxyisobutyryl-CoA) (mitochondria) (EC 4.2.1.17), no gene assigned.
- H2O + Trans-2-Methylbut-2-enoyl-CoA <=> (S)-3-Hydroxy-2-methylbutyryl-CoA in the cytosol. 2 Methylprop 2 enoyl CoA  2 Methylbut 2 enoyl CoA (EC 4.2.1.17), encoded by SEED_fig_6666666_289137_peg_3027.
- Nicotinamide adenine dinucleotide + (S)-3-Hydroxy-2-methylbutyryl-CoA <=> H+ + Nicotinamide adenine dinucleotide - reduced + 2-Methyl-3-acetoacetyl-CoA in the cytosol. 3 hydroxyacyl CoA dehydrogenase  2 Methylacetoacetyl CoA (EC 1.1.1.35), no gene assigned.
- Coenzyme A + 2-Methyl-3-acetoacetyl-CoA => Acetyl-CoA + Propanoyl-CoA in the cytosol. 2-Methylacetyl-CoA thiolase (EC 2.3.1.9), encoded by SEED_fig_6666666_289137_peg_1462 or SEED_fig_6666666_289137_peg_2311.
- 3-Methyl-2-oxobutanoate + Coenzyme A + Nicotinamide adenine dinucleotide => CO2 + Nicotinamide adenine dinucleotide - reduced + Isobutyryl-CoA in the cytosol. 2-oxoisovalerate dehydrogenase (acylating; 3-methyl-2-oxobutanoate) (EC 1.2.1.25), encoded by SEED_fig_6666666_289137_peg_1155 or SEED_fig_6666666_289137_peg_2657.
- (S)-3-Methyl-2-oxopentanoate + Coenzyme A + Nicotinamide adenine dinucleotide => CO2 + Nicotinamide adenine dinucleotide - reduced + 2-Methylbutanoyl-CoA in the cytosol. 2-oxoisovalerate dehydrogenase (acylating; 3-methyl-2-oxopentanoate) (EC 1.2.1.25), encoded by SEED_fig_6666666_289137_peg_1155 or SEED_fig_6666666_289137_peg_2657.

Genes: SEED_fig_6666666_289137_peg_3027, SEED_fig_6666666_289137_peg_1462, SEED_fig_6666666_289137_peg_2311, SEED_fig_6666666_289137_peg_1155, SEED_fig_6666666_289137_peg_2657

Subsystem: Valine, leucine and isoleucine degradation